Naphthalene degradation - Melissococcus plutonius DAT561
KEGG pathway mpx00626
Organism: Melissococcus plutonius DAT561 (Prokaryotes > Bacteria > Bacilli > Melissococcus)
Derived from the reference map by orthology, which does not show that the pathway is active here.
Class: Metabolism > Xenobiotics biodegradation and metabolism

## Reactions
- 1-Hydroxymethylnaphthalene => 1-Naphthaldehyde. 1-Hydroxymethylnaphthalene + NAD+ <=> 1-Naphthaldehyde + NADH + H+ (R06917, EC 1.1.1.1). Catalysed by acetaldehyde dehydrogenase / alcohol dehydrogenase: MPD5_1237; alcohol dehydrogenase, propanol-preferring: MPD5_0086.
- (2-Naphthyl)methanol => 2-Naphthaldehyde. (2-Naphthyl)methanol + NAD+ <=> 2-Naphthaldehyde + NADH + H+ (R06927, EC 1.1.1.1). Catalysed by acetaldehyde dehydrogenase / alcohol dehydrogenase: MPD5_1237; alcohol dehydrogenase, propanol-preferring: MPD5_0086.
